Bifidobacterium longum DJO10A (maitevs/proyecto_redes): Vitamins and Cofactor Biosynthesis
Organism: Bifidobacterium longum DJO10A
3 reactions.
The model file names no subsystems; reactions are grouped by the subsystem or pathway that their identifiers have in BiGG, VMH, KEGG or MetaCyc, so a group may be only a fragment of its pathway.

- S-Adenosyl-L-methionine + Cobalt-precorrin 4 → S-Adenosyl-L-homocysteine + Cobalt-precorrin 5 + Proton in the cytosol. Precorrin-4 C11-methyltransferase (EC 2.1.1.133), no gene assigned.
- S-Adenosyl-L-methionine + Cobalt-precorrin 5 + Water → Acetaldehyde + S-Adenosyl-L-homocysteine + Cobalt-precorrin 6 + Proton in the cytosol. Precorrin-5 C1-methyltransferase (EC 2.1.1.-), no gene assigned.
- 2 Cob(II)yrinate a,c diamide + Nicotinamide adenine dinucleotide - reduced → 2 Cob(I)yrinate a,c diamide + Proton + Nicotinamide adenine dinucleotide in the cytosol. Cob(II)yrinic acid a,c-diamide reductase, no gene assigned.